Generic genome-scale metabolic model of Homo sapiens (QuantitativeBiology/ai-hackathon-humangem): Transport reactions (part 7 of 22)
Organism: Homo sapiens
4018 reactions and 538 genes.

- GSH [cytosol] + HCO3- [cytosol] + sulfoglycolithocholate [extracellular] <=> GSH [extracellular] + HCO3- [extracellular] + sulfoglycolithocholate [cytosol]. transport of GSH and sulfoglycolithocholate (cytosol to extracellular), encoded by SLCO1A2 and SLCO1B3. PMID 11076394, 11076396, 14579113.
- GSH [cytosol] + HCO3- [cytosol] + sulfotaurolithocholate [extracellular] <=> GSH [extracellular] + HCO3- [extracellular] + sulfotaurolithocholate [cytosol]. transport of GSH and sulfotaurolithocholate (cytosol to extracellular), encoded by SLCO1A2 and SLCO1B3. PMID 11076394, 11076396, 14579113.
- GSH [cytosol] + HCO3- [cytosol] + thyroxine [extracellular] <=> GSH [extracellular] + HCO3- [extracellular] + thyroxine [cytosol]. transport of GSH and thyroxine (cytosol to extracellular), encoded by SLCO1A2 and SLCO1B3. PMID 11076394, 11076396, 14579113.
- GSH [cytosol] + HCO3- [cytosol] + triiodothyronine [extracellular] <=> GSH [extracellular] + HCO3- [extracellular] + triiodothyronine [cytosol]. transport of GSH and triiodothyronine (cytosol to extracellular), encoded by SLCO1A2 and SLCO1B3. PMID 11076394, 11076396, 14579113.
- GSH [cytosol] + HCO3- [cytosol] + reverse triiodthyronine [extracellular] <=> GSH [extracellular] + HCO3- [extracellular] + reverse triiodthyronine [cytosol]. transport of GSH and reverse triiodthyronine (cytosol to extracellular), encoded by SLCO1A2 and SLCO1B3. PMID 11076394, 11076396, 14579113.
- GSH [cytosol] + HCO3- [cytosol] + prostaglandin E2 [extracellular] <=> GSH [extracellular] + HCO3- [extracellular] + prostaglandin E2 [cytosol]. transport of GSH and prostaglandin E2 (cytosol to extracellular), encoded by SLCO1A2 and SLCO1B3. PMID 11076394, 11076396, 14579113.
- GSH [cytosol] + HCO3- [cytosol] + leukotriene C4 [extracellular] <=> GSH [extracellular] + HCO3- [extracellular] + leukotriene C4 [cytosol]. transport of GSH and leukotriene C4 (cytosol to extracellular), encoded by SLCO1B1. PMID 11076394, 11076396, 14579113.
- bilirubin-bisglucuronoside [extracellular] + GSH [cytosol] + HCO3- [cytosol] <=> bilirubin-bisglucuronoside [cytosol] + GSH [extracellular] + HCO3- [extracellular]. transport of bilirubin-bisglucuronoside and GSH (cytosol to extracellular), encoded by SLCO1B1. PMID 11076394, 11076396, 14579113.
- bilirubin-bisglucuronoside [cytosol] <=> bilirubin-bisglucuronoside [endoplasmic reticulum]. Glucuronidated Compound Transport, no gene assigned.
- ATP [endoplasmic reticulum] + bilirubin-bisglucuronoside [endoplasmic reticulum] + H2O [endoplasmic reticulum] => ADP [endoplasmic reticulum] + bilirubin-bisglucuronoside [extracellular] + H+ [endoplasmic reticulum] + Pi [endoplasmic reticulum]. transport of bilirubin-bisglucuronoside (extracellular to endoplasmic reticulum), encoded by ABCC2 or ABCC1 or ABCC3. PMID 16983557, 16847695.
- bilirubin-bisglucuronoside [extracellular] + glutathionyl-leukotriene C4 [cytosol] + HCO3- [cytosol] <=> bilirubin-bisglucuronoside [cytosol] + glutathionyl-leukotriene C4 [extracellular] + HCO3- [extracellular]. transport of bilirubin-bisglucuronoside (cytosol to extracellular), encoded by SLCO1B1. PMID 14579113, 11076396.
- bilirubin-bisglucuronoside [extracellular] + HCO3- [cytosol] + S-glutathionyl-2-4-dinitrobenzene [cytosol] <=> bilirubin-bisglucuronoside [cytosol] + HCO3- [extracellular] + S-glutathionyl-2-4-dinitrobenzene [extracellular]. transport of bilirubin-bisglucuronoside (cytosol to extracellular), encoded by SLCO1B1. PMID 14579113, 11076396.
- bilirubin-bisglucuronoside [extracellular] + HCO3- [cytosol] + S-glutathionyl-ethacrynic acid [cytosol] <=> bilirubin-bisglucuronoside [cytosol] + HCO3- [extracellular] + S-glutathionyl-ethacrynic acid [extracellular]. transport of bilirubin-bisglucuronoside (cytosol to extracellular), encoded by SLCO1B1. PMID 14579113, 11076396.
- bilirubin-bisglucuronoside [cytosol] <=> bilirubin-bisglucuronoside [extracellular]. transport of bilirubin-bisglucuronoside (cytosol to extracellular), encoded by SLC22A10. PMID 12883891, 12856180, 11023036, 1554704, 18021224, 4553030, 793184, 8725559, 8781017, 12739169.
- bilirubin-bisglucuronoside [extracellular] + HCO3- [cytosol] => bilirubin-bisglucuronoside [cytosol] + HCO3- [extracellular]. transport of bilirubin-bisglucuronoside (cytosol to extracellular), encoded by SLCO1B1.
- HCO3- [cytosol] + lithocholate [extracellular] + S-glutathionyl-2-4-dinitrobenzene [cytosol] <=> HCO3- [extracellular] + lithocholate [cytosol] + S-glutathionyl-2-4-dinitrobenzene [extracellular]. transport of lithocholate (cytosol to extracellular), encoded by SLCO1A2 and SLCO1B3. PMID 11076394, 11076396, 14579113.
- HCO3- [cytosol] + lithocholate [extracellular] + S-glutathionyl-ethacrynic acid [cytosol] <=> HCO3- [extracellular] + lithocholate [cytosol] + S-glutathionyl-ethacrynic acid [extracellular]. transport of lithocholate (cytosol to extracellular), encoded by SLCO1A2 and SLCO1B3. PMID 11076394, 11076396, 14579113.
- HCO3- [cytosol] + S-glutathionyl-2-4-dinitrobenzene [cytosol] + taurolithocholate [extracellular] <=> HCO3- [extracellular] + S-glutathionyl-2-4-dinitrobenzene [extracellular] + taurolithocholate [cytosol]. transport of S-glutathionyl-2-4-dinitrobenzene (cytosol to extracellular), encoded by SLCO1A2 and SLCO1B3. PMID 11076394, 11076396, 14579113.
- HCO3- [cytosol] + S-glutathionyl-ethacrynic acid [cytosol] + taurolithocholate [extracellular] <=> HCO3- [extracellular] + S-glutathionyl-ethacrynic acid [extracellular] + taurolithocholate [cytosol]. transport of S-glutathionyl-ethacrynic acid (cytosol to extracellular), encoded by SLCO1A2 and SLCO1B3. PMID 11076394, 11076396, 14579113.
- glycolithocholate [extracellular] + HCO3- [cytosol] + S-glutathionyl-2-4-dinitrobenzene [cytosol] <=> glycolithocholate [cytosol] + HCO3- [extracellular] + S-glutathionyl-2-4-dinitrobenzene [extracellular]. transport of glycolithocholate (cytosol to extracellular), encoded by SLCO1A2 and SLCO1B3. PMID 11076394, 11076396, 14579113.
- glycolithocholate [extracellular] + HCO3- [cytosol] + S-glutathionyl-ethacrynic acid [cytosol] <=> glycolithocholate [cytosol] + HCO3- [extracellular] + S-glutathionyl-ethacrynic acid [extracellular]. transport of glycolithocholate (cytosol to extracellular), encoded by SLCO1A2 and SLCO1B3. PMID 11076394, 11076396, 14579113.
- HCO3- [cytosol] + S-glutathionyl-2-4-dinitrobenzene [cytosol] + ursodeoxycholate [extracellular] <=> HCO3- [extracellular] + S-glutathionyl-2-4-dinitrobenzene [extracellular] + ursodeoxycholate [cytosol]. transport of S-glutathionyl-2-4-dinitrobenzene (cytosol to extracellular), encoded by SLCO1A2 and SLCO1B3. PMID 11076394, 11076396, 14579113.
- HCO3- [cytosol] + S-glutathionyl-ethacrynic acid [cytosol] + ursodeoxycholate [extracellular] <=> HCO3- [extracellular] + S-glutathionyl-ethacrynic acid [extracellular] + ursodeoxycholate [cytosol]. transport of S-glutathionyl-ethacrynic acid (cytosol to extracellular), encoded by SLCO1A2 and SLCO1B3. PMID 11076394, 11076396, 14579113.
- HCO3- [cytosol] + S-glutathionyl-2-4-dinitrobenzene [cytosol] + tauroursodeoxycholate [extracellular] <=> HCO3- [extracellular] + S-glutathionyl-2-4-dinitrobenzene [extracellular] + tauroursodeoxycholate [cytosol]. transport of S-glutathionyl-2-4-dinitrobenzene (cytosol to extracellular), encoded by SLCO1A2 and SLCO1B3. PMID 11076394, 11076396, 14579113.
- HCO3- [cytosol] + S-glutathionyl-ethacrynic acid [cytosol] + tauroursodeoxycholate [extracellular] <=> HCO3- [extracellular] + S-glutathionyl-ethacrynic acid [extracellular] + tauroursodeoxycholate [cytosol]. transport of S-glutathionyl-ethacrynic acid (cytosol to extracellular), encoded by SLCO1A2 and SLCO1B3. PMID 11076394, 11076396, 14579113.
- HCO3- [cytosol] + S-glutathionyl-2-4-dinitrobenzene [cytosol] + sulfoglycolithocholate [extracellular] <=> HCO3- [extracellular] + S-glutathionyl-2-4-dinitrobenzene [extracellular] + sulfoglycolithocholate [cytosol]. transport of S-glutathionyl-2-4-dinitrobenzene (cytosol to extracellular), encoded by SLCO1A2 and SLCO1B3. PMID 11076394, 11076396, 14579113.
- HCO3- [cytosol] + S-glutathionyl-ethacrynic acid [cytosol] + sulfoglycolithocholate [extracellular] <=> HCO3- [extracellular] + S-glutathionyl-ethacrynic acid [extracellular] + sulfoglycolithocholate [cytosol]. transport of S-glutathionyl-ethacrynic acid (cytosol to extracellular), encoded by SLCO1A2 and SLCO1B3. PMID 11076394, 11076396, 14579113.
- HCO3- [cytosol] + S-glutathionyl-2-4-dinitrobenzene [cytosol] + sulfotaurolithocholate [extracellular] <=> HCO3- [extracellular] + S-glutathionyl-2-4-dinitrobenzene [extracellular] + sulfotaurolithocholate [cytosol]. transport of S-glutathionyl-2-4-dinitrobenzene (cytosol to extracellular), encoded by SLCO1A2 and SLCO1B3. PMID 11076394, 11076396, 14579113.
- HCO3- [cytosol] + S-glutathionyl-ethacrynic acid [cytosol] + sulfotaurolithocholate [extracellular] <=> HCO3- [extracellular] + S-glutathionyl-ethacrynic acid [extracellular] + sulfotaurolithocholate [cytosol]. transport of S-glutathionyl-ethacrynic acid (cytosol to extracellular), encoded by SLCO1A2 and SLCO1B3. PMID 11076394, 11076396, 14579113.
- HCO3- [cytosol] + S-glutathionyl-2-4-dinitrobenzene [cytosol] + sulfochenodeoxycholate [extracellular] <=> HCO3- [extracellular] + S-glutathionyl-2-4-dinitrobenzene [extracellular] + sulfochenodeoxycholate [cytosol]. transport of S-glutathionyl-2-4-dinitrobenzene (cytosol to extracellular), encoded by SLCO1A2 and SLCO1B3. PMID 11076394, 11076396, 14579113.
- HCO3- [cytosol] + S-glutathionyl-ethacrynic acid [cytosol] + sulfochenodeoxycholate [extracellular] <=> HCO3- [extracellular] + S-glutathionyl-ethacrynic acid [extracellular] + sulfochenodeoxycholate [cytosol]. transport of S-glutathionyl-ethacrynic acid (cytosol to extracellular), encoded by SLCO1A2 and SLCO1B3. PMID 11076394, 11076396, 14579113.
- GSH [cytosol] + HCO3- [cytosol] + thromboxane B2 [extracellular] <=> GSH [extracellular] + HCO3- [extracellular] + thromboxane B2 [cytosol]. transport of GSH and thromboxane B2 (cytosol to extracellular), encoded by SLCO1B1. PMID 11076394, 11076396, 14579113.
- GSH [cytosol] + HCO3- [cytosol] + leukotriene E4 [extracellular] <=> GSH [extracellular] + HCO3- [extracellular] + leukotriene E4 [cytosol]. transport of GSH and leukotriene E4 (cytosol to extracellular), encoded by SLCO1B1. PMID 11076394, 11076396, 14579113.
- bilirubin-monoglucuronoside [extracellular] + GSH [cytosol] + HCO3- [cytosol] <=> bilirubin-monoglucuronoside [cytosol] + GSH [extracellular] + HCO3- [extracellular]. transport of bilirubin-monoglucuronoside and GSH (cytosol to extracellular), encoded by SLCO1B1. PMID 11076394, 11076396, 14579113.
- bilirubin-monoglucuronoside [cytosol] <=> bilirubin-monoglucuronoside [endoplasmic reticulum]. Glucuronidated Compound Transport, no gene assigned.
- ATP [endoplasmic reticulum] + bilirubin-monoglucuronoside [endoplasmic reticulum] + H2O [endoplasmic reticulum] => ADP [endoplasmic reticulum] + bilirubin-monoglucuronoside [extracellular] + H+ [endoplasmic reticulum] + Pi [endoplasmic reticulum]. transport of bilirubin-monoglucuronoside (extracellular to endoplasmic reticulum), encoded by ABCC2 or ABCC1. PMID 16983557, 16847695.
- bilirubin-monoglucuronoside [extracellular] + glutathionyl-leukotriene C4 [cytosol] + HCO3- [cytosol] <=> bilirubin-monoglucuronoside [cytosol] + glutathionyl-leukotriene C4 [extracellular] + HCO3- [extracellular]. transport of bilirubin-monoglucuronoside (cytosol to extracellular), encoded by SLCO1B1. PMID 14579113, 11076396.
- bilirubin-monoglucuronoside [extracellular] + HCO3- [cytosol] + S-glutathionyl-2-4-dinitrobenzene [cytosol] <=> bilirubin-monoglucuronoside [cytosol] + HCO3- [extracellular] + S-glutathionyl-2-4-dinitrobenzene [extracellular]. transport of bilirubin-monoglucuronoside (cytosol to extracellular), encoded by SLCO1B1. PMID 14579113, 11076396.
- bilirubin-monoglucuronoside [extracellular] + HCO3- [cytosol] + S-glutathionyl-ethacrynic acid [cytosol] <=> bilirubin-monoglucuronoside [cytosol] + HCO3- [extracellular] + S-glutathionyl-ethacrynic acid [extracellular]. transport of bilirubin-monoglucuronoside (cytosol to extracellular), encoded by SLCO1B1. PMID 14579113, 11076396.
- bilirubin-monoglucuronoside [cytosol] <=> bilirubin-monoglucuronoside [extracellular]. transport of bilirubin-monoglucuronoside (cytosol to extracellular), encoded by SLC22A10. PMID 12883891, 12856180, 11023036, 1554704, 18021224, 4553030, 793184, 8725559, 8781017, 12739169.
- bilirubin-monoglucuronoside [extracellular] + HCO3- [cytosol] => bilirubin-monoglucuronoside [cytosol] + HCO3- [extracellular]. transport of bilirubin-monoglucuronoside (cytosol to extracellular), encoded by SLCO1B3 or SLCO1B1.
- ATP [cytosol] + bilirubin-monoglucuronoside [cytosol] + H2O [cytosol] => ADP [cytosol] + bilirubin-monoglucuronoside [extracellular] + H+ [cytosol] + Pi [cytosol]. transport of bilirubin-monoglucuronoside (cytosol to extracellular), encoded by ABCC1.
- glutathionyl-leukotriene C4 [cytosol] + HCO3- [cytosol] + thyroxine [extracellular] <=> glutathionyl-leukotriene C4 [extracellular] + HCO3- [extracellular] + thyroxine [cytosol]. transport of glutathionyl-leukotriene C4 (cytosol to extracellular), encoded by SLCO1A2 and SLCO1B3. PMID 14579113, 11076396.
- glutathionyl-leukotriene C4 [cytosol] + HCO3- [cytosol] + triiodothyronine [extracellular] <=> glutathionyl-leukotriene C4 [extracellular] + HCO3- [extracellular] + triiodothyronine [cytosol]. transport of glutathionyl-leukotriene C4 (cytosol to extracellular), encoded by SLCO1A2 and SLCO1B3. PMID 14579113, 11076396.
- glutathionyl-leukotriene C4 [cytosol] + HCO3- [cytosol] + reverse triiodthyronine [extracellular] <=> glutathionyl-leukotriene C4 [extracellular] + HCO3- [extracellular] + reverse triiodthyronine [cytosol]. transport of glutathionyl-leukotriene C4 (cytosol to extracellular), encoded by SLCO1A2 and SLCO1B3. PMID 14579113, 11076396.
- glutathionyl-leukotriene C4 [cytosol] + HCO3- [cytosol] + prostaglandin E2 [extracellular] <=> glutathionyl-leukotriene C4 [extracellular] + HCO3- [extracellular] + prostaglandin E2 [cytosol]. transport of glutathionyl-leukotriene C4 (cytosol to extracellular), encoded by SLCO1A2 and SLCO1B3. PMID 14579113, 11076396.
- arachidonate [extracellular] + glutathionyl-leukotriene C4 [cytosol] + HCO3- [cytosol] <=> arachidonate [cytosol] + glutathionyl-leukotriene C4 [extracellular] + HCO3- [extracellular]. transport of arachidonate (cytosol to extracellular), encoded by SLCO1B1. PMID 14579113, 11076396.
- arachidonate [cytosol] <=> arachidonate [endoplasmic reticulum]. Intracellular Transport, no gene assigned.
- arachidonate [cytosol] + L-carnitine [endoplasmic reticulum] <=> arachidonate [endoplasmic reticulum] + L-carnitine [cytosol]. Utilized Transport, no gene assigned. PMID 17466261.
- H+ [extracellular] + L-carnitine [cytosol] => H+ [cytosol] + L-carnitine [extracellular]. L-Carnitine Outward Transport (H+ Antiport), encoded by SLC22A4. PMID 12883891.
- L-carnitine [cytosol] <=> L-carnitine [extracellular]. transport of L-carnitine (cytosol to extracellular), encoded by SLC22A4 or SLC22A5.
- L-carnitine [extracellular] + Na+ [extracellular] => L-carnitine [cytosol] + Na+ [cytosol]. transport of L-carnitine (cytosol to extracellular), encoded by SLC22A16 or SLC22A15 or SLC22A5.
- butyryl-CoA [mitochondria] + L-carnitine [cytosol] <=> butyryl-CoA [cytosol] + L-carnitine [mitochondria]. transport of butyryl-CoA and L-carnitine (cytosol to mitochondria), encoded by OXSM or SLC33A1 or ESCO2. PMID 14598172, 6361812, 8132483.
- butyryl-CoA [cytosol] => butyryl-CoA [mitochondria]. transport of butyryl-CoA (cytosol to mitochondria), no gene assigned.
- L-carnitine [mitochondria] + palmitolate [cytosol] <=> L-carnitine [cytosol] + palmitolate [mitochondria]. Transport of Hexadecenoate (N-C16:1) via Carnitine Antiport, Mitochondrial (EC 2.7.1.91), no gene assigned. PMID 22041191.
- L-carnitine [cytosol] + L-palmitoylcarnitine [peroxisome] <=> L-carnitine [peroxisome] + L-palmitoylcarnitine [cytosol]. Facilitated Diffusion, no gene assigned. PMID 14598172, 1735445, 18406340, 1988962, 2351134, 2355017, 6361812, 7892212, 8132483.
- L-carnitine [cytosol] <=> L-carnitine [peroxisome]. transport of L-carnitine (cytosol to peroxisome), encoded by SLC22A5. PMID 10460205, 1296165, 16288981, 17466261, 2199597, 6219439, 6361812, 8353366.
- butyryl-CoA + L-carnitine <=> CoA + O-butanoylcarnitine in the peroxisome. Esterification of Butyrylcoa to Butyrylcarnitine for Transport, encoded by CROT. PMID 11356164, 15492013.
- O-butanoylcarnitine [peroxisome] <=> O-butanoylcarnitine [cytosol]. Transport of Bytyrylcarnitine from Peroxisomes, encoded by SLC25A20. PMID 11257506.
- O-butanoylcarnitine [cytosol] <=> O-butanoylcarnitine [mitochondria]. Transport of Bytyrylcarnitine into Mitochondrial Matrix, encoded by SLC25A20. PMID 11257506.
- O-butanoylcarnitine [extracellular] <=> O-butanoylcarnitine [cytosol]. Transport of Butyryl Carnitine (EC 1.1.1.62), no gene assigned. PMID 19720082.
- hexanoyl-CoA + L-carnitine <=> CoA + Hexanoyl Carnitine in the peroxisome. Esterification of Of Hexanoylcoa for Transport into Cytosol, encoded by CROT. PMID 15492013.
- Hexanoyl Carnitine [peroxisome] <=> Hexanoyl Carnitine [cytosol]. Transport of Hexanoylcarnitine into Cytosol, encoded by SLC25A20. PMID 11257506.
- Hexanoyl Carnitine [extracellular] <=> Hexanoyl Carnitine [cytosol]. Transport of Hexanoyl Carnitine, no gene assigned. PMID 19720082.
- L-palmitoylcarnitine [cytosol] + Na+ [cytosol] => L-palmitoylcarnitine [extracellular] + Na+ [extracellular]. Transport of L-Palmitoylcarnitine, encoded by SLC22A5.
- L-palmitoylcarnitine [extracellular] <=> L-palmitoylcarnitine [cytosol]. Transport of L-Palmitoylcarnitine, no gene assigned.
- L-carnitine [cytosol] + linoleic-carnitine [peroxisome] => L-carnitine [peroxisome] + linoleic-carnitine [cytosol]. Facilitated Diffusion, no gene assigned. PMID 14598172, 1735445, 18406340, 1988962, 2351134, 2355017, 6361812, 7892212, 8132483.
- linoleic-carnitine [cytosol] + Na+ [cytosol] <=> linoleic-carnitine [extracellular] + Na+ [extracellular]. Transport of Linoleyl Carnitine, Sodium Symport (EC 3.1.1.4), no gene assigned.
- linoleic-carnitine [cytosol] <=> linoleic-carnitine [extracellular]. Transport of Linoleyl Carnitine, Diffusion, no gene assigned.
- arachidonyl-carnitine [peroxisome] + L-carnitine [cytosol] => arachidonyl-carnitine [cytosol] + L-carnitine [peroxisome]. Facilitated Diffusion, no gene assigned. PMID 14598172, 1735445, 18406340, 1988962, 2351134, 2355017, 6361812, 7892212, 8132483.
- L-carnitine [endoplasmic reticulum] + palmitate [cytosol] <=> L-carnitine [cytosol] + palmitate [endoplasmic reticulum]. Utilized Transport, no gene assigned. PMID 17466261.
- L-carnitine [endoplasmic reticulum] + oleate [cytosol] <=> L-carnitine [cytosol] + oleate [endoplasmic reticulum]. Utilized Transport, no gene assigned. PMID 17466261.
- L-carnitine [endoplasmic reticulum] + stearidonic acid [cytosol] <=> L-carnitine [cytosol] + stearidonic acid [endoplasmic reticulum]. Utilized Transport, no gene assigned. PMID 17466261.
- L-carnitine [endoplasmic reticulum] + linoleate [cytosol] <=> L-carnitine [cytosol] + linoleate [endoplasmic reticulum]. Utilized Transport, no gene assigned. PMID 17466261.
- gamma-linolenate [endoplasmic reticulum] + L-carnitine [cytosol] => gamma-linolenate [cytosol] + L-carnitine [endoplasmic reticulum]. Utilized Transport, no gene assigned. PMID 17466261.
- ATP [cytosol] + gamma-linolenate [cytosol] + H2O [cytosol] => ADP [cytosol] + gamma-linolenate [extracellular] + H+ [cytosol] + Pi [cytosol]. transport of gamma-linolenate (cytosol to extracellular), encoded by ABCA1. PMID 16858612.
- gamma-linolenate [extracellular] => gamma-linolenate [cytosol]. transport of gamma-linolenate (cytosol to extracellular), encoded by SLC27A6 or FABP3 or SLC27A1 or CD36 or SLC27A3 or FABP2 or FABP1 or FABP7 or FABP5 or SLC27A4 or FABP6 or FABP4 or FABP12 or FABP9. PMID 12883891, 12856180, 11023036, 1554704, 18021224, 4553030, 793184, 8725559, 8781017, 12739169.
- L-carnitine [endoplasmic reticulum] + palmitolate [cytosol] <=> L-carnitine [cytosol] + palmitolate [endoplasmic reticulum]. Utilized Transport, no gene assigned. PMID 17466261.
- L-carnitine [cytosol] + linolenate [endoplasmic reticulum] => L-carnitine [endoplasmic reticulum] + linolenate [cytosol]. Utilized Transport, no gene assigned. PMID 17466261.
- L-carnitine [cytosol] <=> L-carnitine [endoplasmic reticulum]. transport of L-carnitine (cytosol to endoplasmic reticulum), encoded by SLC22A5. PMID 10460205, 1296165, 16288981, 17466261, 2199597, 6219439, 6361812, 8353366.
- ATP [cytosol] + H2O [cytosol] + linolenate [cytosol] => ADP [cytosol] + H+ [cytosol] + linolenate [extracellular] + Pi [cytosol]. transport of linolenate (cytosol to extracellular), no gene assigned. PMID 16858612.
- linolenate [extracellular] => linolenate [cytosol]. transport of linolenate (cytosol to extracellular), encoded by SLC27A6 or FABP3 or SLC27A1 or CD36 or SLC27A3 or FABP2 or FABP1 or FABP7 or FABP5 or SLC27A4 or FABP6 or FABP4 or FABP12 or FABP9. PMID 12883891, 12856180, 11023036, 1554704, 18021224, 4553030, 793184, 8725559, 8781017, 12739169.
- dihomo-gamma-linolenate [endoplasmic reticulum] + L-carnitine [cytosol] => dihomo-gamma-linolenate [cytosol] + L-carnitine [endoplasmic reticulum]. Utilized Transport, no gene assigned. PMID 17466261.
- ATP [cytosol] + dihomo-gamma-linolenate [cytosol] + H2O [cytosol] => ADP [cytosol] + dihomo-gamma-linolenate [extracellular] + H+ [cytosol] + Pi [cytosol]. transport of dihomo-gamma-linolenate (cytosol to extracellular), encoded by ABCA1. PMID 16858612, 24653705, 9831619, 5555776, 23104810.
- dihomo-gamma-linolenate [extracellular] => dihomo-gamma-linolenate [cytosol]. transport of dihomo-gamma-linolenate (cytosol to extracellular), encoded by SLC27A6 or FABP3 or SLC27A1 or CD36 or SLC27A3 or FABP2 or FABP1 or FABP7 or FABP5 or SLC27A4 or FABP6 or FABP4 or FABP12 or FABP9. PMID 12856180, 12883891, 11023036, 1554704, 18021224, 4553030, 793184, 8725559, 8781017, 12739169.
- L-carnitine [cytosol] => L-carnitine [mitochondria]. transport of L-carnitine (cytosol to mitochondria), encoded by SLC25A20. PMID 10460205, 1296165, 16288981, 17466261, 2199597, 6219439, 6361812, 8353366.
- L-carnitine [extracellular] + palmitolate [cytosol] <=> L-carnitine [cytosol] + palmitolate [extracellular]. Transport of Hexadecenoate (N-C16:1) via Carnitine Antiport (EC 2.7.8.27), no gene assigned. PMID 22041191.
- palmitolate [extracellular] => palmitolate [cytosol]. transport of palmitolate (cytosol to extracellular), encoded by SLC27A6 or FABP3 or SLC27A1 or CD36 or SLC27A3 or FABP2 or FABP1 or FABP7 or FABP5 or SLC27A4 or FABP6 or FABP4 or FABP12 or FABP9. PMID 12856180, 12883891, 11023036, 1554704, 18021224, 4553030, 793184, 8725559, 8781017, 12739169.
- ATP [cytosol] + H2O [cytosol] + palmitolate [cytosol] => ADP [cytosol] + H+ [cytosol] + palmitolate [extracellular] + Pi [cytosol]. transport of palmitolate (cytosol to extracellular), no gene assigned. PMID 16858612.
- 2 oleate [cytosol] <=> 2 oleate [endoplasmic reticulum]. Transport of Octadecenoyl Coeznyme A into the Enterocytes, encoded by FABP1. PMID 9555061, 18511927, 9054409, 9082452, 19019918. https://doi.org/doi:10.7282/T3VX0GPX
- palmitate [endoplasmic reticulum] => palmitate [cytosol]. Palmitate Er Export, no gene assigned.
- ATP [cytosol] + H2O [cytosol] + palmitate [cytosol] => ADP [cytosol] + H+ [cytosol] + palmitate [extracellular] + Pi [cytosol]. transport of palmitate (cytosol to extracellular), encoded by ABCA1. PMID 16858612.
- palmitate [extracellular] => palmitate [cytosol]. transport of palmitate (cytosol to extracellular), encoded by SLC27A6 or FABP3 or SLC27A1 or CD36 or SLC27A3 or FABP2 or FABP1 or FABP7 or FABP5 or SLC27A4 or FABP6 or FABP4 or FABP12 or FABP9. PMID 12883891, 12856180, 11023036, 1554704, 18021224, 4553030, 793184, 8725559, 8781017, 12739169.
- ATP [cytosol] + H2O [cytosol] + palmitate [cytosol] => ADP [cytosol] + H+ [cytosol] + palmitate [peroxisome] + Pi [cytosol]. ATP-Binding Cassette (ABC) Tcdb:3.A.1.203.3, encoded by ABCD1. PMID 18619829.
- palmitate [peroxisome] => palmitate [cytosol]. transport of palmitate (cytosol to peroxisome), no gene assigned.
- ATP [cytosol] + CoA [cytosol] + palmitate [extracellular] => AMP [cytosol] + palmitoyl-CoA [cytosol] + PPi [cytosol]. Transport of Hexadecanoate, encoded by SLC27A4. PMID 10518211, 20086080, 12856180, 26635907.
- palmitoyl-CoA [cytosol] <=> palmitoyl-CoA [peroxisome]. Fatty Acid Intracellular Transport, no gene assigned.
- ATP [cytosol] + H2O [cytosol] + palmitoyl-CoA [cytosol] => ADP [cytosol] + H+ [cytosol] + palmitoyl-CoA [peroxisome] + Pi [cytosol]. transport of palmitoyl-CoA (cytosol to peroxisome), encoded by IDH3G or PDZD4 or ABCD1 or SRPK3 or BCAP31. PMID 18619829.
- 2 palmitoyl-CoA [cytosol] <=> 2 palmitoyl-CoA [endoplasmic reticulum]. transport of palmitoyl-CoA, encoded by FABP1. PMID 9555061, 18511927, 9054409, 9082452, 19019918. https://doi.org/doi:10.7282/T3VX0GPX
- Na+ [extracellular] + palmitate [extracellular] => Na+ [cytosol] + palmitate [cytosol]. transport of palmitate (cytosol to extracellular) (EC 6.2.1.-), encoded by SLC27A6 or SLC27A1 or SLC27A3 or SLC27A4.
- chloride [extracellular] + L-carnitine [extracellular] + 2 Na+ [extracellular] => chloride [cytosol] + L-carnitine [cytosol] + 2 Na+ [cytosol]. Carnitine Transport by Atb0, encoded by SLC6A14.
- arachidonate [cytosol] + ATP [cytosol] + H2O [cytosol] => ADP [cytosol] + arachidonate [extracellular] + H+ [cytosol] + Pi [cytosol]. transport of arachidonate (cytosol to extracellular), encoded by ABCA1. PMID 16858612.
- arachidonate [extracellular] => arachidonate [cytosol]. transport of arachidonate (cytosol to extracellular), encoded by SLC27A6 or FABP3 or SLC27A1 or CD36 or SLC27A3 or FABP2 or FABP1 or FABP7 or FABP5 or SLC27A4 or FABP6 or FABP4 or FABP12 or FABP9. PMID 12883891, 12856180, 11023036, 1554704, 18021224, 4553030, 793184, 8725559, 8781017, 12739169.
- arachidonate [cytosol] <=> arachidonate [nucleus]. transport of arachidonate (cytosol to nucleus), no gene assigned.
- arachidonate [cytosol] + ATP [cytosol] + H2O [cytosol] => ADP [cytosol] + arachidonate [peroxisome] + H+ [cytosol] + Pi [cytosol]. ATP-Binding Cassette (ABC) Tcdb:3.A.1.203.3, encoded by ABCD1. PMID 18619829.
- arachidonate [extracellular] + HCO3- [cytosol] + S-glutathionyl-2-4-dinitrobenzene [cytosol] <=> arachidonate [cytosol] + HCO3- [extracellular] + S-glutathionyl-2-4-dinitrobenzene [extracellular]. transport of arachidonate (cytosol to extracellular), encoded by SLCO1B1. PMID 14579113, 11076396.
- arachidonate [extracellular] + HCO3- [cytosol] + S-glutathionyl-ethacrynic acid [cytosol] <=> arachidonate [cytosol] + HCO3- [extracellular] + S-glutathionyl-ethacrynic acid [extracellular]. transport of arachidonate (cytosol to extracellular), encoded by SLCO1B1. PMID 14579113, 11076396.
- arachidonate [extracellular] + GSH [cytosol] + HCO3- [cytosol] <=> arachidonate [cytosol] + GSH [extracellular] + HCO3- [extracellular]. transport of arachidonate and GSH (cytosol to extracellular), no gene assigned. PMID 11076394, 11076396, 14579113.
- GSH [cytosol] + HCO3- [cytosol] + noradrenaline [extracellular] <=> GSH [extracellular] + HCO3- [extracellular] + noradrenaline [cytosol]. transport of GSH and noradrenaline (cytosol to extracellular), encoded by SLCO1A2 and SLCO1B3. PMID 14579113.
- GSH [cytosol] + HCO3- [cytosol] + serotonin [extracellular] <=> GSH [extracellular] + HCO3- [extracellular] + serotonin [cytosol]. transport of GSH and serotonin (cytosol to extracellular), encoded by SLCO1A2 and SLCO1B3. PMID 14579113.
- GSH [cytosol] + HCO3- [cytosol] + LTD4 [extracellular] <=> GSH [extracellular] + HCO3- [extracellular] + LTD4 [cytosol]. transport of GSH and LTD4 (cytosol to extracellular), encoded by SLCO2A1. PMID 11076394, 11076396, 14579113.
- GSH [cytosol] + HCO3- [cytosol] + leukotriene A4 [extracellular] <=> GSH [extracellular] + HCO3- [extracellular] + leukotriene A4 [cytosol]. transport of GSH and leukotriene A4 (cytosol to extracellular), encoded by SLCO2A1. PMID 11076394, 11076396, 14579113.
- GSH [cytosol] + HCO3- [cytosol] + leukotriene B4 [extracellular] <=> GSH [extracellular] + HCO3- [extracellular] + leukotriene B4 [cytosol]. transport of GSH and leukotriene B4 (cytosol to extracellular), encoded by SLCO2A1. PMID 11076394, 11076396, 14579113.
- GSH [cytosol] + HCO3- [cytosol] + leukotriene F4 [extracellular] <=> GSH [extracellular] + HCO3- [extracellular] + leukotriene F4 [cytosol]. transport of GSH and leukotriene F4 (cytosol to extracellular), no gene assigned. PMID 11076394, 11076396, 14579113.
- GSH [cytosol] + HCO3- [cytosol] + prostaglandin A1 [extracellular] <=> GSH [extracellular] + HCO3- [extracellular] + prostaglandin A1 [cytosol]. transport of GSH and prostaglandin A1 (cytosol to extracellular), encoded by SLCO2A1. PMID 11076394, 11076396, 14579113.
- GSH [cytosol] + HCO3- [cytosol] + prostaglandin A2 [extracellular] <=> GSH [extracellular] + HCO3- [extracellular] + prostaglandin A2 [cytosol]. transport of GSH and prostaglandin A2 (cytosol to extracellular), encoded by SLCO2A1. PMID 11076394, 11076396, 14579113.
- GSH [cytosol] + HCO3- [cytosol] + prostaglandin B1 [extracellular] <=> GSH [extracellular] + HCO3- [extracellular] + prostaglandin B1 [cytosol]. transport of GSH and prostaglandin B1 (cytosol to extracellular), encoded by SLCO2A1. PMID 11076394, 11076396, 14579113.
- GSH [cytosol] + HCO3- [cytosol] + prostaglandin B2 [extracellular] <=> GSH [extracellular] + HCO3- [extracellular] + prostaglandin B2 [cytosol]. transport of GSH and prostaglandin B2 (cytosol to extracellular), encoded by SLCO2A1. PMID 11076394, 11076396, 14579113.
- GSH [cytosol] + HCO3- [cytosol] + prostaglandin C1 [extracellular] <=> GSH [extracellular] + HCO3- [extracellular] + prostaglandin C1 [cytosol]. transport of GSH and prostaglandin C1 (cytosol to extracellular), encoded by SLCO2A1. PMID 11076394, 11076396, 14579113.
- GSH [cytosol] + HCO3- [cytosol] + prostaglandin C2 [extracellular] <=> GSH [extracellular] + HCO3- [extracellular] + prostaglandin C2 [cytosol]. transport of GSH and prostaglandin C2 (cytosol to extracellular), encoded by SLCO2A1. PMID 11076394, 11076396, 14579113.
- GSH [cytosol] + HCO3- [cytosol] + prostaglandin D1 [extracellular] <=> GSH [extracellular] + HCO3- [extracellular] + prostaglandin D1 [cytosol]. transport of GSH and prostaglandin D1 (cytosol to extracellular), encoded by SLCO2A1. PMID 11076394, 11076396, 14579113.
- GSH [cytosol] + HCO3- [cytosol] + prostaglandin D2 [extracellular] <=> GSH [extracellular] + HCO3- [extracellular] + prostaglandin D2 [cytosol]. transport of GSH and prostaglandin D2 (cytosol to extracellular), encoded by SLCO2A1. PMID 11076394, 11076396, 14579113.
- GSH [cytosol] + HCO3- [cytosol] + prostaglandin D3 [extracellular] <=> GSH [extracellular] + HCO3- [extracellular] + prostaglandin D3 [cytosol]. transport of GSH and prostaglandin D3 (cytosol to extracellular), encoded by SLCO2A1. PMID 11076394, 11076396, 14579113.
- GSH [cytosol] + HCO3- [cytosol] + prostaglandin E1 [extracellular] <=> GSH [extracellular] + HCO3- [extracellular] + prostaglandin E1 [cytosol]. transport of GSH and prostaglandin E1 (cytosol to extracellular), encoded by SLCO2A1. PMID 11076394, 11076396, 14579113.
- GSH [cytosol] + HCO3- [cytosol] + prostaglandin E3 [extracellular] <=> GSH [extracellular] + HCO3- [extracellular] + prostaglandin E3 [cytosol]. transport of GSH and prostaglandin E3 (cytosol to extracellular), encoded by SLCO2A1. PMID 11076394, 11076396, 14579113.
- GSH [cytosol] + HCO3- [cytosol] + prostaglandin F1alpha [extracellular] <=> GSH [extracellular] + HCO3- [extracellular] + prostaglandin F1alpha [cytosol]. transport of GSH and prostaglandin F1alpha (cytosol to extracellular), encoded by SLCO2A1. PMID 11076394, 11076396, 14579113.
- GSH [cytosol] + HCO3- [cytosol] + prostaglandin F2alpha [extracellular] <=> GSH [extracellular] + HCO3- [extracellular] + prostaglandin F2alpha [cytosol]. transport of GSH and prostaglandin F2alpha (cytosol to extracellular), encoded by SLCO2A1. PMID 11076394, 11076396, 14579113.
- GSH [cytosol] + HCO3- [cytosol] + prostaglandin F2beta [extracellular] <=> GSH [extracellular] + HCO3- [extracellular] + prostaglandin F2beta [cytosol]. transport of GSH and prostaglandin F2beta (cytosol to extracellular), encoded by SLCO2A1. PMID 11076394, 11076396, 14579113.
- GSH [cytosol] + HCO3- [cytosol] + prostaglandin G2 [extracellular] <=> GSH [extracellular] + HCO3- [extracellular] + prostaglandin G2 [cytosol]. transport of GSH and prostaglandin G2 (cytosol to extracellular), encoded by SLCO2A1. PMID 11076394, 11076396, 14579113.
- GSH [cytosol] + HCO3- [cytosol] + prostaglandin H2 [extracellular] <=> GSH [extracellular] + HCO3- [extracellular] + prostaglandin H2 [cytosol]. transport of GSH and prostaglandin H2 (cytosol to extracellular), encoded by SLCO2A1. PMID 11076394, 11076396, 14579113.
- GSH [cytosol] + HCO3- [cytosol] + prostaglandin I2 [extracellular] <=> GSH [extracellular] + HCO3- [extracellular] + prostaglandin I2 [cytosol]. transport of GSH and prostaglandin I2 (cytosol to extracellular), encoded by SLCO2A1. PMID 11076394, 11076396, 14579113.
- HCO3- [cytosol] + S-glutathionyl-2-4-dinitrobenzene [cytosol] + thyroxine [extracellular] <=> HCO3- [extracellular] + S-glutathionyl-2-4-dinitrobenzene [extracellular] + thyroxine [cytosol]. transport of S-glutathionyl-2-4-dinitrobenzene (cytosol to extracellular), encoded by SLCO1A2 and SLCO1B3. PMID 14579113, 11076396.
- HCO3- [cytosol] + S-glutathionyl-ethacrynic acid [cytosol] + thyroxine [extracellular] <=> HCO3- [extracellular] + S-glutathionyl-ethacrynic acid [extracellular] + thyroxine [cytosol]. transport of S-glutathionyl-ethacrynic acid (cytosol to extracellular), encoded by SLCO1A2 and SLCO1B3. PMID 14579113, 11076396.
- HCO3- [cytosol] + S-glutathionyl-2-4-dinitrobenzene [cytosol] + triiodothyronine [extracellular] <=> HCO3- [extracellular] + S-glutathionyl-2-4-dinitrobenzene [extracellular] + triiodothyronine [cytosol]. transport of S-glutathionyl-2-4-dinitrobenzene (cytosol to extracellular), encoded by SLCO1A2 and SLCO1B3. PMID 14579113, 11076396.
- HCO3- [cytosol] + S-glutathionyl-ethacrynic acid [cytosol] + triiodothyronine [extracellular] <=> HCO3- [extracellular] + S-glutathionyl-ethacrynic acid [extracellular] + triiodothyronine [cytosol]. transport of S-glutathionyl-ethacrynic acid (cytosol to extracellular), encoded by SLCO1A2 and SLCO1B3. PMID 14579113, 11076396.
- HCO3- [cytosol] + reverse triiodthyronine [extracellular] + S-glutathionyl-2-4-dinitrobenzene [cytosol] <=> HCO3- [extracellular] + reverse triiodthyronine [cytosol] + S-glutathionyl-2-4-dinitrobenzene [extracellular]. transport of reverse triiodthyronine (cytosol to extracellular), encoded by SLCO1A2 and SLCO1B3. PMID 14579113, 11076396.
- HCO3- [cytosol] + reverse triiodthyronine [extracellular] + S-glutathionyl-ethacrynic acid [cytosol] <=> HCO3- [extracellular] + reverse triiodthyronine [cytosol] + S-glutathionyl-ethacrynic acid [extracellular]. transport of reverse triiodthyronine (cytosol to extracellular), encoded by SLCO1A2 and SLCO1B3. PMID 14579113, 11076396.
- HCO3- [cytosol] + prostaglandin E2 [extracellular] + S-glutathionyl-2-4-dinitrobenzene [cytosol] <=> HCO3- [extracellular] + prostaglandin E2 [cytosol] + S-glutathionyl-2-4-dinitrobenzene [extracellular]. transport of prostaglandin E2 (cytosol to extracellular), encoded by SLCO1A2 and SLCO1B3. PMID 14579113, 11076396.
- HCO3- [cytosol] + prostaglandin E2 [extracellular] + S-glutathionyl-ethacrynic acid [cytosol] <=> HCO3- [extracellular] + prostaglandin E2 [cytosol] + S-glutathionyl-ethacrynic acid [extracellular]. transport of prostaglandin E2 (cytosol to extracellular), encoded by SLCO1A2 and SLCO1B3. PMID 14579113, 11076396.
- glutathionyl-leukotriene C4 [cytosol] + HCO3- [cytosol] + leukotriene C4 [extracellular] <=> glutathionyl-leukotriene C4 [extracellular] + HCO3- [extracellular] + leukotriene C4 [cytosol]. transport of glutathionyl-leukotriene C4 (cytosol to extracellular), encoded by SLCO1B1. PMID 14579113, 11076396.
- dehydroepiandrosterone sulfate [extracellular] + glutathionyl-leukotriene C4 [cytosol] + HCO3- [cytosol] <=> dehydroepiandrosterone sulfate [cytosol] + glutathionyl-leukotriene C4 [extracellular] + HCO3- [extracellular]. transport of dehydroepiandrosterone sulfate (cytosol to extracellular), encoded by SLCO1B1. PMID 14579113, 11076396.
- dehydroepiandrosterone sulfate [extracellular] + HCO3- [cytosol] + S-glutathionyl-2-4-dinitrobenzene [cytosol] <=> dehydroepiandrosterone sulfate [cytosol] + HCO3- [extracellular] + S-glutathionyl-2-4-dinitrobenzene [extracellular]. transport of dehydroepiandrosterone sulfate (cytosol to extracellular), encoded by SLCO1B1. PMID 14579113, 11076396.